Pathway: Biosynthesis of secondary metabolites - Lysinibacillus varians (part 1 of 2)
KEGG pathway lgy01110
Organism: Lysinibacillus varians (Prokaryotes > Bacteria > Bacilli > Lysinibacillus)
The steps and any description are KEGG's general ones. This genome's genes are matched to them by orthology.
Class: Pathway map

Valine/isoleucine biosynthesis, pyruvate => valine / 2-oxobutanoate => isoleucine (module M00019, complete in this genome)
(1) Pyruvate <=> (S)-2-Acetolactate. (S)-2-Acetolactate + CO2 <=> 2 Pyruvate (R00226, EC 2.2.1.6). Catalysed by acetolactate synthase I/II/III large subunit: T479_13675; acetolactate synthase I/III small subunit: T479_13670.
(2) (S)-2-Acetolactate <=> 3-Hydroxy-3-methyl-2-oxobutanoic acid (R05071, EC 1.1.1.86). Catalysed by ketol-acid reductoisomerase: T479_13665.
(3) 3-Hydroxy-3-methyl-2-oxobutanoic acid <=> (R)-2,3-Dihydroxy-3-methylbutanoate. (R)-2,3-Dihydroxy-3-methylbutanoate + NADP+ <=> 3-Hydroxy-3-methyl-2-oxobutanoic acid + NADPH + H+ (R04440, EC 1.1.1.86). Catalysed by ketol-acid reductoisomerase: T479_13665.
  Alternative to steps 2-3: (S)-2-Acetolactate => (R)-2,3-Dihydroxy-3-methylbutanoate. (R)-2,3-Dihydroxy-3-methylbutanoate + NADP+ <=> (S)-2-Acetolactate + NADPH + H+ (R04439, EC 1.1.1.86). Catalysed by ketol-acid reductoisomerase: T479_13665.
(4) (R)-2,3-Dihydroxy-3-methylbutanoate <=> 3-Methyl-2-oxobutanoic acid. (R)-2,3-Dihydroxy-3-methylbutanoate <=> 3-Methyl-2-oxobutanoic acid + H2O (R04441, EC 4.2.1.9). Catalysed by dihydroxy-acid dehydratase: T479_13680.
(5) 3-Methyl-2-oxobutanoic acid <=> L-Valine. L-Valine + 2-Oxoglutarate <=> 3-Methyl-2-oxobutanoic acid + L-Glutamate (R01214, EC 2.6.1.42). Catalysed by branched-chain amino acid aminotransferase: T479_06420.
(6) New starting compound: 2-Oxobutanoate <=> (S)-2-Aceto-2-hydroxybutanoate. Pyruvate + 2-Oxobutanoate <=> (S)-2-Aceto-2-hydroxybutanoate + CO2 (R08648, EC 2.2.1.6). Catalysed by acetolactate synthase I/II/III large subunit: T479_13675; acetolactate synthase I/III small subunit: T479_13670.
(7) (S)-2-Aceto-2-hydroxybutanoate <=> (R)-3-Hydroxy-3-methyl-2-oxopentanoate (R05069, EC 1.1.1.86). Catalysed by ketol-acid reductoisomerase: T479_13665.
(8) (R)-3-Hydroxy-3-methyl-2-oxopentanoate <=> (R)-2,3-Dihydroxy-3-methylpentanoate. (R)-2,3-Dihydroxy-3-methylpentanoate + NADP+ <=> (R)-3-Hydroxy-3-methyl-2-oxopentanoate + NADPH + H+ (R05068, EC 1.1.1.86). Catalysed by ketol-acid reductoisomerase: T479_13665.
(9) (R)-2,3-Dihydroxy-3-methylpentanoate <=> (S)-3-Methyl-2-oxopentanoic acid. (R)-2,3-Dihydroxy-3-methylpentanoate <=> (S)-3-Methyl-2-oxopentanoic acid + H2O (R05070, EC 4.2.1.9). Catalysed by dihydroxy-acid dehydratase: T479_13680.
(10) (S)-3-Methyl-2-oxopentanoic acid <=> L-Isoleucine. L-Isoleucine + 2-Oxoglutarate <=> (S)-3-Methyl-2-oxopentanoic acid + L-Glutamate (R02199, EC 2.6.1.42). Catalysed by branched-chain amino acid aminotransferase: T479_06420.

Histidine biosynthesis, PRPP => histidine (module M00026, complete in this genome)
(1) 5-Phospho-alpha-D-ribose 1-diphosphate <=> 1-(5-Phospho-D-ribosyl)-ATP. 1-(5-Phospho-D-ribosyl)-ATP + Diphosphate <=> ATP + 5-Phospho-alpha-D-ribose 1-diphosphate (R01071, EC 2.4.2.17). Catalysed by ATP phosphoribosyltransferase: hisG (T479_19385); ATP phosphoribosyltransferase regulatory subunit: T479_19390.
(2) 1-(5-Phospho-D-ribosyl)-ATP <=> Phosphoribosyl-AMP. 1-(5-Phospho-D-ribosyl)-ATP + H2O <=> Phosphoribosyl-AMP + Diphosphate (R04035, EC 3.6.1.31). Catalysed by phosphoribosyl-AMP cyclohydrolase / phosphoribosyl-ATP pyrophosphohydrolase: T479_19360.
(3) Phosphoribosyl-AMP <=> 5-(5-Phospho-D-ribosylaminoformimino)-1-(5-phosphoribosyl)-imidazole-4-carboxamide. Phosphoribosyl-AMP + H2O <=> 5-(5-Phospho-D-ribosylaminoformimino)-1-(5-phosphoribosyl)-imidazole-4-carboxamide (R04037, EC 3.5.4.19). Catalysed by phosphoribosyl-AMP cyclohydrolase / phosphoribosyl-ATP pyrophosphohydrolase: T479_19360.
(4) 5-(5-Phospho-D-ribosylaminoformimino)-1-(5-phosphoribosyl)-imidazole-4-carboxamide <=> N-(5'-Phospho-D-1'-ribulosylformimino)-5-amino-1-(5''-phospho-D-ribosyl)-4-imidazolecarboxamide (R04640, EC 5.3.1.16). Catalysed by phosphoribosylformimino-5-aminoimidazole carboxamide ribotide isomerase: T479_15740.
(5) N-(5'-Phospho-D-1'-ribulosylformimino)-5-amino-1-(5''-phospho-D-ribosyl)-4-imidazolecarboxamide <=> D-erythro-1-(Imidazol-4-yl)glycerol 3-phosphate. N-(5'-Phospho-D-1'-ribulosylformimino)-5-amino-1-(5''-phospho-D-ribosyl)-4-imidazolecarboxamide + L-Glutamine <=> D-erythro-1-(Imidazol-4-yl)glycerol 3-phosphate + 1-(5'-Phosphoribosyl)-5-amino-4-imidazolecarboxamide + L-Glutamate (R04558, EC 4.3.2.10). Catalysed by imidazole glycerol-phosphate synthase subunit HisF: T479_19365; imidazole glycerol-phosphate synthase subunit HisH: hisH (T479_19370).
(6) D-erythro-1-(Imidazol-4-yl)glycerol 3-phosphate <=> 3-(Imidazol-4-yl)-2-oxopropyl phosphate. D-erythro-1-(Imidazol-4-yl)glycerol 3-phosphate <=> 3-(Imidazol-4-yl)-2-oxopropyl phosphate + H2O (R03457, EC 4.2.1.19). Catalysed by imidazoleglycerol-phosphate dehydratase: T479_19375.
(7) 3-(Imidazol-4-yl)-2-oxopropyl phosphate <=> L-Histidinol phosphate. L-Histidinol phosphate + 2-Oxoglutarate <=> 3-(Imidazol-4-yl)-2-oxopropyl phosphate + L-Glutamate (R03243, EC 2.6.1.9). Catalysed by histidinol-phosphate aminotransferase: T479_07515.
(8) L-Histidinol phosphate <=> L-Histidinol. L-Histidinol phosphate + H2O <=> L-Histidinol + Orthophosphate (R03013, EC 3.1.3.15). Catalysed by histidinol-phosphatase (PHP family): T479_05550, T479_17660.
(9) L-Histidinol <=> L-Histidinal. L-Histidinol + NAD+ <=> L-Histidinal + NADH + H+ (R03012, EC 1.1.1.23). Catalysed by histidinol dehydrogenase: T479_19380.
(10) L-Histidinal <=> L-Histidine. L-Histidinal + H2O + NAD+ <=> L-Histidine + NADH + H+ (R01163, EC 1.1.1.23). Catalysed by histidinol dehydrogenase: T479_19380.

Riboflavin biosynthesis, plants and bacteria, GTP => riboflavin/FMN/FAD (module M00125, complete in this genome)
(1) GTP <=> 2,5-Diamino-6-(5-phospho-D-ribosylamino)pyrimidin-4(3H)-one. GTP + 4 H2O <=> Formate + 2,5-Diamino-6-(5-phospho-D-ribosylamino)pyrimidin-4(3H)-one + 2 Orthophosphate (R00425, EC 3.5.4.25). Catalysed by GTP cyclohydrolase II: T479_06550; 3,4-dihydroxy 2-butanone 4-phosphate synthase / GTP cyclohydrolase II: T479_07975.
(2) 2,5-Diamino-6-(5-phospho-D-ribosylamino)pyrimidin-4(3H)-one <=> 5-Amino-6-(5'-phosphoribosylamino)uracil. 2,5-Diamino-6-(5-phospho-D-ribosylamino)pyrimidin-4(3H)-one + H2O <=> 5-Amino-6-(5'-phosphoribosylamino)uracil + Ammonia (R03459, EC 3.5.4.26). Catalysed by diaminohydroxyphosphoribosylaminopyrimidine deaminase / 5-amino-6-(5-phosphoribosylamino)uracil reductase: T479_06555.
(3) 5-Amino-6-(5'-phosphoribosylamino)uracil <=> 5-Amino-6-(5'-phospho-D-ribitylamino)uracil. 5-Amino-6-(5'-phospho-D-ribitylamino)uracil + NADP+ <=> 5-Amino-6-(5'-phosphoribosylamino)uracil + NADPH + H+ (R03458, EC 1.1.1.193). Catalysed by diaminohydroxyphosphoribosylaminopyrimidine deaminase / 5-amino-6-(5-phosphoribosylamino)uracil reductase: T479_06555.
(4) 5-Amino-6-(5'-phospho-D-ribitylamino)uracil <=> 5-Amino-6-(1-D-ribitylamino)uracil. 5-Amino-6-(5'-phospho-D-ribitylamino)uracil + H2O <=> 5-Amino-6-(1-D-ribitylamino)uracil + Orthophosphate (R07280, EC 3.1.3.104). Catalysed by 5-amino-6-(5-phospho-D-ribitylamino)uracil phosphatase: T479_03480.
(5) New starting compound: D-Ribulose 5-phosphate <=> L-3,4-Dihydroxybutan-2-one 4-phosphate. D-Ribulose 5-phosphate <=> L-3,4-Dihydroxybutan-2-one 4-phosphate + Formate (R07281, EC 4.1.99.12). Catalysed by 3,4-dihydroxy 2-butanone 4-phosphate synthase / GTP cyclohydrolase II: T479_07975.
(6) 5-Amino-6-(1-D-ribitylamino)uracil + L-3,4-Dihydroxybutan-2-one 4-phosphate <=> 6,7-Dimethyl-8-(D-ribityl)lumazine. 5-Amino-6-(1-D-ribitylamino)uracil + L-3,4-Dihydroxybutan-2-one 4-phosphate <=> 6,7-Dimethyl-8-(D-ribityl)lumazine + 2 H2O + Orthophosphate (R04457, EC 2.5.1.78). Catalysed by 6,7-dimethyl-8-ribityllumazine synthase: ribH (T479_07980).
(7) 6,7-Dimethyl-8-(D-ribityl)lumazine <=> Riboflavin. 2 6,7-Dimethyl-8-(D-ribityl)lumazine <=> Riboflavin + 5-Amino-6-(1-D-ribitylamino)uracil (R00066, EC 2.5.1.9). Catalysed by riboflavin synthase: T479_07970.
(8) Riboflavin <=> FMN. ATP + Riboflavin <=> ADP + FMN (R00549, EC 2.7.1.26). Catalysed by riboflavin kinase / FMN adenylyltransferase: T479_05290.
(9) FMN <=> FAD. ATP + FMN <=> Diphosphate + FAD (R00161, EC 2.7.7.2). Catalysed by riboflavin kinase / FMN adenylyltransferase: T479_05290.

Siroheme biosynthesis, glutamyl-tRNA => siroheme (module M00846, complete in this genome)
(1) L-Glutamyl-tRNA(Glu) <=> (S)-4-Amino-5-oxopentanoate. L-Glutamyl-tRNA(Glu) + NADPH + H+ <=> (S)-4-Amino-5-oxopentanoate + tRNA(Glu) + NADP+ (R04109, EC 1.2.1.70). Catalysed by glutamyl-tRNA reductase: T479_16530.
(2) (S)-4-Amino-5-oxopentanoate <=> 5-Aminolevulinate. 5-Aminolevulinate <=> (S)-4-Amino-5-oxopentanoate (R02272, EC 5.4.3.8). Catalysed by glutamate-1-semialdehyde 2,1-aminomutase: T479_05870, T479_10900, T479_16505, T479_20290.
(3) 5-Aminolevulinate <=> Porphobilinogen. 2 5-Aminolevulinate <=> Porphobilinogen + 2 H2O (R00036, EC 4.2.1.24). Catalysed by porphobilinogen synthase: T479_16510.
(4) Porphobilinogen <=> Hydroxymethylbilane. 4 Porphobilinogen + H2O <=> Hydroxymethylbilane + 4 Ammonia (R00084, EC 2.5.1.61). Catalysed by hydroxymethylbilane synthase: T479_16520.
(5) Hydroxymethylbilane <=> Uroporphyrinogen III. Hydroxymethylbilane <=> Uroporphyrinogen III + H2O (R03165, EC 4.2.1.75). Catalysed by uroporphyrinogen-III synthase: T479_16515.
(6) Uroporphyrinogen III <=> Precorrin 2. 2 S-Adenosyl-L-methionine + Uroporphyrinogen III <=> 2 S-Adenosyl-L-homocysteine + Precorrin 2 (R03194, EC 2.1.1.107). Catalysed by uroporphyrin-III C-methyltransferase: T479_13855, T479_18535.
(7) Precorrin 2 <=> Sirohydrochlorin. Precorrin 2 + NAD+ <=> Sirohydrochlorin + NADH + H+ (R03947, EC 1.3.1.76). Catalysed by precorrin-2 dehydrogenase: T479_13860.
(8) Sirohydrochlorin <=> Siroheme. Siroheme + 2 H+ <=> Fe2+ + Sirohydrochlorin (R02864, EC 4.99.1.4). Catalysed by sirohydrochlorin ferrochelatase: T479_18530.

Shikimate pathway, phosphoenolpyruvate + erythrose-4P => chorismate (module M00022, complete in this genome)
(1) Phosphoenolpyruvate + D-Erythrose 4-phosphate <=> 2-Dehydro-3-deoxy-D-arabino-heptonate 7-phosphate. Phosphoenolpyruvate + D-Erythrose 4-phosphate + H2O <=> 2-Dehydro-3-deoxy-D-arabino-heptonate 7-phosphate + Orthophosphate (R01826, EC 2.5.1.54). Catalysed by 3-deoxy-7-phosphoheptulonate synthase / chorismate mutase: T479_17750.
(2) 2-Dehydro-3-deoxy-D-arabino-heptonate 7-phosphate <=> 3-Dehydroquinate. 2-Dehydro-3-deoxy-D-arabino-heptonate 7-phosphate <=> 3-Dehydroquinate + Orthophosphate (R03083, EC 4.2.3.4). Catalysed by 3-dehydroquinate synthase: T479_07505.
(3) 3-Dehydroquinate <=> 3-Dehydroshikimate. 3-Dehydroquinate <=> 3-Dehydroshikimate + H2O (R03084, EC 4.2.1.10). Catalysed by 3-dehydroquinate dehydratase II: T479_14335.
(4) 3-Dehydroshikimate <=> Shikimate. Shikimate + NADP+ <=> 3-Dehydroshikimate + NADPH + H+ (R02413, EC 1.1.1.25). Catalysed by shikimate dehydrogenase: T479_15590.
(5) Shikimate <=> Shikimate 3-phosphate. ATP + Shikimate <=> ADP + Shikimate 3-phosphate (R02412, EC 2.7.1.71). Catalysed by shikimate kinase: T479_14650.
(6) Shikimate 3-phosphate <=> 5-O-(1-Carboxyvinyl)-3-phosphoshikimate. Phosphoenolpyruvate + Shikimate 3-phosphate <=> Orthophosphate + 5-O-(1-Carboxyvinyl)-3-phosphoshikimate (R03460, EC 2.5.1.19). Catalysed by 3-phosphoshikimate 1-carboxyvinyltransferase: T479_07525.
(7) 5-O-(1-Carboxyvinyl)-3-phosphoshikimate <=> Chorismate. 5-O-(1-Carboxyvinyl)-3-phosphoshikimate <=> Chorismate + Orthophosphate (R01714, EC 4.2.3.5). Catalysed by chorismate synthase: T479_07500.

Tryptophan biosynthesis, chorismate => tryptophan (module M00023, complete in this genome)
(1) Chorismate <=> Anthranilate. Chorismate + Ammonia <=> Anthranilate + Pyruvate + H2O (R00985, EC 4.1.3.27). Catalysed by anthranilate synthase component I: T479_14745, T479_15945; anthranilate synthase component II: T479_11120, T479_14740. Alternatively: Chorismate + L-Glutamine <=> Anthranilate + Pyruvate + L-Glutamate (R00986, EC 4.1.3.27). Catalysed by anthranilate synthase component I: T479_14745, T479_15945; anthranilate synthase component II: T479_11120, T479_14740.
(2) Anthranilate <=> N-(5-Phospho-D-ribosyl)anthranilate. N-(5-Phospho-D-ribosyl)anthranilate + Diphosphate <=> Anthranilate + 5-Phospho-alpha-D-ribose 1-diphosphate (R01073, EC 2.4.2.18). Catalysed by anthranilate phosphoribosyltransferase: T479_15940.
(3) N-(5-Phospho-D-ribosyl)anthranilate <=> 1-(2-Carboxyphenylamino)-1-deoxy-D-ribulose 5-phosphate (R03509, EC 5.3.1.24). Catalysed by phosphoribosylanthranilate isomerase: T479_15930.
(4) 1-(2-Carboxyphenylamino)-1-deoxy-D-ribulose 5-phosphate <=> Indoleglycerol phosphate. 1-(2-Carboxyphenylamino)-1-deoxy-D-ribulose 5-phosphate <=> Indoleglycerol phosphate + CO2 + H2O (R03508, EC 4.1.1.48). Catalysed by indole-3-glycerol phosphate synthase: T479_15935.
(5) Indoleglycerol phosphate <=> L-Tryptophan. L-Serine + Indoleglycerol phosphate <=> L-Tryptophan + D-Glyceraldehyde 3-phosphate + H2O (R02722, EC 4.2.1.20). Catalysed by tryptophan synthase alpha chain: T479_15920; tryptophan synthase beta chain: T479_02345, T479_15925.

Glyoxylate cycle (module M00012, complete in this genome)
(1) Acetyl-CoA + Oxaloacetate <=> Citrate. Citrate + CoA <=> Acetyl-CoA + H2O + Oxaloacetate (R00351, EC 2.3.3.1). Catalysed by citrate synthase: T479_17520.
(2) Citrate <=> cis-Aconitate. Citrate <=> cis-Aconitate + H2O (R01325, EC 4.2.1.3). Catalysed by aconitate hydratase: T479_10345.
(3) cis-Aconitate <=> Isocitrate. Isocitrate <=> cis-Aconitate + H2O (R01900, EC 4.2.1.3). Catalysed by aconitate hydratase: T479_10345.
(4) Isocitrate <=> Glyoxylate. Isocitrate <=> Succinate + Glyoxylate (R00479, EC 4.1.3.1). Catalysed by isocitrate/methylisocitrate lyase: T479_00540.
(5) Acetyl-CoA + Glyoxylate <=> (S)-Malate. (S)-Malate + CoA <=> Acetyl-CoA + H2O + Glyoxylate (R00472, EC 2.3.3.9). Catalysed by malate synthase: T479_00545.
(6) (S)-Malate <=> Oxaloacetate. (S)-Malate + NAD+ <=> Oxaloacetate + NADH + H+ (R00342, EC 1.1.1.37). Catalysed by malate dehydrogenase: T479_08305, T479_17510.

Threonine biosynthesis, aspartate => homoserine => threonine (module M00018, complete in this genome)
(1) L-Aspartate <=> 4-Phospho-L-aspartate. ATP + L-Aspartate <=> ADP + 4-Phospho-L-aspartate (R00480, EC 2.7.2.4). Catalysed by aspartate kinase: T479_13125, T479_17160.
(2) 4-Phospho-L-aspartate <=> L-Aspartate 4-semialdehyde. L-Aspartate 4-semialdehyde + Orthophosphate + NADP+ <=> 4-Phospho-L-aspartate + NADPH + H+ (R02291, EC 1.2.1.11). Catalysed by aspartate-semialdehyde dehydrogenase: T479_05345.
(3) L-Aspartate 4-semialdehyde <=> L-Homoserine. L-Homoserine + NAD+ <=> L-Aspartate 4-semialdehyde + NADH + H+ (R01773, EC 1.1.1.3). Catalysed by homoserine dehydrogenase: T479_01940. Alternatively: L-Homoserine + NADP+ <=> L-Aspartate 4-semialdehyde + NADPH + H+ (R01775, EC 1.1.1.3). Catalysed by homoserine dehydrogenase: T479_01940.
(4) L-Homoserine <=> O-Phospho-L-homoserine. ATP + L-Homoserine <=> ADP + O-Phospho-L-homoserine (R01771, EC 2.7.1.39). Catalysed by homoserine kinase: T479_21675.
(5) O-Phospho-L-homoserine <=> L-Threonine. O-Phospho-L-homoserine + H2O <=> L-Threonine + Orthophosphate (R01466, EC 4.2.3.1). Catalysed by threonine synthase: T479_21670.

Pantothenate biosynthesis, valine/L-aspartate => pantothenate (module M00119, complete in this genome)
(1) L-Valine <=> 3-Methyl-2-oxobutanoic acid. Reaction R01214 (T479_06420), as in step 5 of module M00019.
(2) 3-Methyl-2-oxobutanoic acid <=> 2-Dehydropantoate. 5,10-Methylenetetrahydrofolate + 3-Methyl-2-oxobutanoic acid + H2O <=> Tetrahydrofolate + 2-Dehydropantoate (R01226, EC 2.1.2.11). Catalysed by 3-methyl-2-oxobutanoate hydroxymethyltransferase: panB (T479_07625).
(3) 2-Dehydropantoate <=> (R)-Pantoate. (R)-Pantoate + NADP+ <=> 2-Dehydropantoate + NADPH + H+ (R02472, EC 1.1.1.169). Catalysed by 2-dehydropantoate 2-reductase: T479_04440.
(4) New starting compound: L-Aspartate <=> beta-Alanine. L-Aspartate <=> beta-Alanine + CO2 (R00489, EC 4.1.1.11). Catalysed by aspartate 1-decarboxylase: T479_07635.
(5) (R)-Pantoate + beta-Alanine <=> Pantothenate. ATP + (R)-Pantoate + beta-Alanine <=> AMP + Diphosphate + Pantothenate (R02473, EC 6.3.2.1). Catalysed by pantoate--beta-alanine ligase: T479_07630.

Leucine biosynthesis, 2-oxoisovalerate => 2-oxoisocaproate (module M00432, complete in this genome)
(1) 3-Methyl-2-oxobutanoic acid + Acetyl-CoA <=> alpha-Isopropylmalate. alpha-Isopropylmalate + CoA <=> Acetyl-CoA + 3-Methyl-2-oxobutanoic acid + H2O (R01213, EC 2.3.3.13). Catalysed by 2-isopropylmalate synthase: T479_13660, T479_22045.
(2) alpha-Isopropylmalate <=> (2R,3S)-3-Isopropylmalate. alpha-Isopropylmalate <=> 2-Isopropylmaleate + H2O (R03968, EC 4.2.1.33). Catalysed by 3-isopropylmalate/(R)-2-methylmalate dehydratase large subunit: T479_13650; 3-isopropylmalate/(R)-2-methylmalate dehydratase small subunit: T479_13645. Then: (2R,3S)-3-Isopropylmalate <=> 2-Isopropylmaleate + H2O (R04001, EC 4.2.1.33). Catalysed by 3-isopropylmalate/(R)-2-methylmalate dehydratase large subunit: T479_13650; 3-isopropylmalate/(R)-2-methylmalate dehydratase small subunit: T479_13645.
(3) (2R,3S)-3-Isopropylmalate => 4-Methyl-2-oxopentanoate. (2R,3S)-3-Isopropylmalate + NAD+ <=> (2S)-2-Isopropyl-3-oxosuccinate + NADH + H+ (R04426, EC 1.1.1.85). Catalysed by 3-isopropylmalate dehydrogenase: T479_13655. Then: 4-Methyl-2-oxopentanoate + CO2 <=> (2S)-2-Isopropyl-3-oxosuccinate (R01652). Non-enzymatic.

Cysteine biosynthesis, serine => cysteine (module M00021, complete in this genome)
(1) L-Serine <=> O-Acetyl-L-serine. L-Serine + Acetyl-CoA <=> O-Acetyl-L-serine + CoA (R00586, EC 2.3.1.30). Catalysed by serine O-acetyltransferase: T479_23055.
(2) O-Acetyl-L-serine + Hydrogen sulfide <=> L-Cysteine. O-Acetyl-L-serine + Hydrogen sulfide <=> L-Cysteine + Acetate (R00897, EC 2.5.1.47). Catalysed by cysteine synthase: T479_00475, T479_15400.

Heme biosynthesis, plants and bacteria, glutamate => heme (module M00121, partly present)
(1) L-Glutamate <=> L-Glutamyl-tRNA(Glu). Reaction R05578. No gene is listed for this step.
(2) L-Glutamyl-tRNA(Glu) <=> (S)-4-Amino-5-oxopentanoate. Reaction R04109 (T479_16530), as in step 1 of module M00846.
(3) (S)-4-Amino-5-oxopentanoate <=> 5-Aminolevulinate. Reaction R02272 (T479_05870, T479_10900, T479_16505, T479_20290), as in step 2 of module M00846.
(4) 5-Aminolevulinate <=> Porphobilinogen. Reaction R00036 (T479_16510), as in step 3 of module M00846.
(5) Porphobilinogen <=> Hydroxymethylbilane. Reaction R00084 (T479_16520), as in step 4 of module M00846.
(6) Hydroxymethylbilane <=> Uroporphyrinogen III. Reaction R03165 (T479_16515), as in step 5 of module M00846.
(7) Uroporphyrinogen III <=> Coproporphyrinogen III. Uroporphyrinogen III <=> Coproporphyrinogen III + 4 CO2 (R03197, EC 4.1.1.37). Catalysed by uroporphyrinogen decarboxylase: hemE (T479_19525).
(8) Coproporphyrinogen III <=> Protoporphyrinogen IX. Coproporphyrinogen III + 2 S-Adenosyl-L-methionine <=> Protoporphyrinogen IX + 2 CO2 + 2 L-Methionine + 2 5'-Deoxyadenosine (R06895, EC 1.3.98.3). Catalysed by oxygen-independent coproporphyrinogen III oxidase: T479_15360, T479_19690.
(9) Protoporphyrinogen IX <=> Protoporphyrin. Protoporphyrinogen IX + 3 Oxygen <=> Protoporphyrin + 3 Hydrogen peroxide (R03222, EC 1.3.3.4). Catalysed by protoporphyrinogen/coproporphyrinogen III oxidase: T479_19515, T479_21100.
(10) Protoporphyrin <=> Heme. Protoporphyrin + Fe2+ <=> Heme + 2 H+ (R00310, EC 4.98.1.1). Catalysed by protoporphyrin/coproporphyrin ferrochelatase: T479_06895, T479_19520.

Menaquinone biosynthesis, chorismate (+ polyprenyl-PP) => menaquinol (module M00116, partly present)
(1) Chorismate <=> Isochorismate (R01717, EC 5.4.4.2). Catalysed by menaquinone-specific isochorismate synthase: T479_18070.
(2) Isochorismate <=> 2-Succinyl-5-enolpyruvyl-6-hydroxy-3-cyclohexene-1-carboxylate. Isochorismate + 2-Oxoglutarate <=> 2-Succinyl-5-enolpyruvyl-6-hydroxy-3-cyclohexene-1-carboxylate + CO2 (R08165, EC 2.2.1.9). Catalysed by 2-succinyl-5-enolpyruvyl-6-hydroxy-3-cyclohexene-1-carboxylate synthase: T479_18065.
(3) 2-Succinyl-5-enolpyruvyl-6-hydroxy-3-cyclohexene-1-carboxylate <=> (1R,6R)-6-Hydroxy-2-succinylcyclohexa-2,4-diene-1-carboxylate. 2-Succinyl-5-enolpyruvyl-6-hydroxy-3-cyclohexene-1-carboxylate <=> (1R,6R)-6-Hydroxy-2-succinylcyclohexa-2,4-diene-1-carboxylate + Pyruvate (R08166, EC 4.2.99.20). Catalysed by 2-succinyl-6-hydroxy-2,4-cyclohexadiene-1-carboxylate synthase: T479_18060.
(4) (1R,6R)-6-Hydroxy-2-succinylcyclohexa-2,4-diene-1-carboxylate <=> 2-Succinylbenzoate. 2-Succinylbenzoate + H2O <=> (1R,6R)-6-Hydroxy-2-succinylcyclohexa-2,4-diene-1-carboxylate (R04031, EC 4.2.1.113). Catalysed by o-succinylbenzoate synthase: T479_21760.
(5) 2-Succinylbenzoate <=> 2-Succinylbenzoyl-CoA. ATP + 2-Succinylbenzoate + CoA <=> AMP + Diphosphate + 2-Succinylbenzoyl-CoA (R04030, EC 6.2.1.26). Catalysed by o-succinylbenzoate---CoA ligase: T479_18050.
(6) 2-Succinylbenzoyl-CoA <=> 1,4-Dihydroxy-2-naphthoyl-CoA. 2-Succinylbenzoyl-CoA <=> 1,4-Dihydroxy-2-naphthoyl-CoA + H2O (R07263, EC 4.1.3.36). Catalysed by naphthoate synthase: T479_18055.
(7) 1,4-Dihydroxy-2-naphthoyl-CoA <=> 1,4-Dihydroxy-2-naphthoate. Reaction R07262. No gene is listed for this step.
(8) 1,4-Dihydroxy-2-naphthoate + all-trans-Polyprenyl diphosphate <=> Demethylmenaquinol. all-trans-Polyprenyl diphosphate + 1,4-Dihydroxy-2-naphthoate <=> Demethylmenaquinol + Diphosphate + CO2 (R10757, EC 2.5.1.74). Catalysed by 1,4-dihydroxy-2-naphthoate polyprenyltransferase: T479_18075.
(9) Demethylmenaquinol <=> Menaquinol. Demethylmenaquinol + S-Adenosyl-L-methionine <=> Menaquinol + S-Adenosyl-L-homocysteine (R09736, EC 2.1.1.163). Catalysed by demethylmenaquinone methyltransferase / 2-methoxy-6-polyprenyl-1,4-benzoquinol methylase: T479_07450.

C5 isoprenoid biosynthesis, non-mevalonate pathway (module M00096, partly present)
(1) D-Glyceraldehyde 3-phosphate + Pyruvate <=> 1-Deoxy-D-xylulose 5-phosphate. Pyruvate + D-Glyceraldehyde 3-phosphate <=> 1-Deoxy-D-xylulose 5-phosphate + CO2 (R05636, EC 2.2.1.7). Catalysed by 1-deoxy-D-xylulose-5-phosphate synthase: T479_14225.
(2) 1-Deoxy-D-xylulose 5-phosphate <=> 2-C-Methyl-D-erythritol 4-phosphate. 2-C-Methyl-D-erythritol 4-phosphate + NADP+ <=> 1-Deoxy-D-xylulose 5-phosphate + NADPH + H+ (R05688, EC 1.1.1.267). Catalysed by 1-deoxy-D-xylulose-5-phosphate reductoisomerase: T479_05220.
(3) 2-C-Methyl-D-erythritol 4-phosphate <=> 4-(Cytidine 5'-diphospho)-2-C-methyl-D-erythritol. 2-C-Methyl-D-erythritol 4-phosphate + CTP <=> 4-(Cytidine 5'-diphospho)-2-C-methyl-D-erythritol + Diphosphate (R05633, EC 2.7.7.60). Catalysed by 2-C-methyl-D-erythritol 4-phosphate cytidylyltransferase: T479_23070.
(4) 4-(Cytidine 5'-diphospho)-2-C-methyl-D-erythritol <=> 2-Phospho-4-(cytidine 5'-diphospho)-2-C-methyl-D-erythritol. 4-(Cytidine 5'-diphospho)-2-C-methyl-D-erythritol + ATP <=> 2-Phospho-4-(cytidine 5'-diphospho)-2-C-methyl-D-erythritol + ADP (R05634, EC 2.7.1.148). Catalysed by 4-diphosphocytidyl-2-C-methyl-D-erythritol kinase: ipk (T479_00320).
(5) 2-Phospho-4-(cytidine 5'-diphospho)-2-C-methyl-D-erythritol <=> 2-C-Methyl-D-erythritol 2,4-cyclodiphosphate. 2-Phospho-4-(cytidine 5'-diphospho)-2-C-methyl-D-erythritol <=> 2-C-Methyl-D-erythritol 2,4-cyclodiphosphate + CMP (R05637, EC 4.6.1.12). Catalysed by 2-C-methyl-D-erythritol 2,4-cyclodiphosphate synthase: ispF (T479_23065).
(6) 2-C-Methyl-D-erythritol 2,4-cyclodiphosphate <=> 1-Hydroxy-2-methyl-2-butenyl 4-diphosphate. 2-C-Methyl-D-erythritol 2,4-cyclodiphosphate + 2 Reduced ferredoxin <=> 1-Hydroxy-2-methyl-2-butenyl 4-diphosphate + H2O + 2 Oxidized ferredoxin (R08689, EC 1.17.7.1). Catalysed by (E)-4-hydroxy-3-methylbut-2-enyl-diphosphate synthase: T479_14820. Alternatively: 1-Hydroxy-2-methyl-2-butenyl 4-diphosphate + H2O + Oxidized flavodoxin <=> 2-C-Methyl-D-erythritol 2,4-cyclodiphosphate + Reduced flavodoxin (R10859, EC 1.17.7.3). Catalysed by (E)-4-hydroxy-3-methylbut-2-enyl-diphosphate synthase: T479_14820.
(7) 1-Hydroxy-2-methyl-2-butenyl 4-diphosphate <=> Isopentenyl diphosphate. 1-Hydroxy-2-methyl-2-butenyl 4-diphosphate + 2 Reduced ferredoxin + 2 H+ <=> Isopentenyl diphosphate + 2 Oxidized ferredoxin + H2O (R05884, EC 1.17.7.4). Catalysed by 4-hydroxy-3-methylbut-2-en-1-yl diphosphate reductase: T479_15060.
(8) Isopentenyl diphosphate <=> Dimethylallyl diphosphate. Reaction R01123. No gene is listed for this step.

Lysine biosynthesis, DAP aminotransferase pathway, aspartate => lysine (module M00527, partly present)
(1) L-Aspartate <=> 4-Phospho-L-aspartate. Reaction R00480 (T479_13125, T479_17160), as in step 1 of module M00018.
(2) 4-Phospho-L-aspartate <=> L-Aspartate 4-semialdehyde. Reaction R02291 (T479_05345), as in step 2 of module M00018.
(3) L-Aspartate 4-semialdehyde <=> (2S,4S)-4-Hydroxy-2,3,4,5-tetrahydrodipicolinate. L-Aspartate 4-semialdehyde + Pyruvate <=> (2S,4S)-4-Hydroxy-2,3,4,5-tetrahydrodipicolinate + H2O (R10147, EC 4.3.3.7). Catalysed by 4-hydroxy-tetrahydrodipicolinate synthase: T479_05350, T479_10715.
(4) (2S,4S)-4-Hydroxy-2,3,4,5-tetrahydrodipicolinate <=> 2,3,4,5-Tetrahydrodipicolinate. 2,3,4,5-Tetrahydrodipicolinate + NAD+ + H2O <=> (2S,4S)-4-Hydroxy-2,3,4,5-tetrahydrodipicolinate + NADH + H+ (R04198, EC 1.17.1.8). Catalysed by 4-hydroxy-tetrahydrodipicolinate reductase: T479_07580. Alternatively: 2,3,4,5-Tetrahydrodipicolinate + NADP+ + H2O <=> (2S,4S)-4-Hydroxy-2,3,4,5-tetrahydrodipicolinate + NADPH + H+ (R04199, EC 1.17.1.8). Catalysed by 4-hydroxy-tetrahydrodipicolinate reductase: T479_07580.
(5) 2,3,4,5-Tetrahydrodipicolinate <=> LL-2,6-Diaminoheptanedioate. LL-2,6-Diaminoheptanedioate + 2-Oxoglutarate <=> 2,3,4,5-Tetrahydrodipicolinate + L-Glutamate + H2O (R07613, EC 2.6.1.83). Catalysed by LL-diaminopimelate aminotransferase: T479_11055.
(6) LL-2,6-Diaminoheptanedioate <=> meso-2,6-Diaminoheptanedioate. Reaction R02735. No gene is listed for this step.
(7) meso-2,6-Diaminoheptanedioate <=> L-Lysine. meso-2,6-Diaminoheptanedioate <=> L-Lysine + CO2 (R00451, EC 4.1.1.20). Catalysed by diaminopimelate decarboxylase: T479_06150.

Ornithine-ammonia cycle (module M00978, partly present)
(1) Ammonia <=> L-Glutamine. ATP + L-Glutamate + Ammonia <=> ADP + Orthophosphate + L-Glutamine (R00253, EC 6.3.1.2). Catalysed by glutamine synthetase: T479_05630, T479_06320.
(2) L-Glutamine <=> Carbamoyl phosphate. 2 ATP + L-Glutamine + HCO3- + H2O <=> 2 ADP + Orthophosphate + L-Glutamate + Carbamoyl phosphate (R00575, EC 6.3.5.5). Catalysed by carbamoyl-phosphate synthase large subunit: T479_04625; carbamoyl-phosphate synthase small subunit: T479_04620.
(3) Carbamoyl phosphate <=> L-Citrulline. Carbamoyl phosphate + L-Ornithine <=> Orthophosphate + L-Citrulline (R01398, EC 2.1.3.3). Catalysed by ornithine carbamoyltransferase: T479_17375.
(4) L-Citrulline <=> N-(L-Arginino)succinate. ATP + L-Citrulline + L-Aspartate <=> AMP + Diphosphate + N-(L-Arginino)succinate (R01954, EC 6.3.4.5). Catalysed by argininosuccinate synthase: T479_13775.
(5) N-(L-Arginino)succinate <=> L-Arginine. N-(L-Arginino)succinate <=> Fumarate + L-Arginine (R01086, EC 4.3.2.1). Catalysed by argininosuccinate lyase: T479_00615, T479_13770.
(6) L-Arginine <=> CO2 + Ammonia. Reaction R13308. No gene is listed for this step.

Staphyloferrin B biosynthesis, L-serine => staphyloferrin B (module M00875, partly present)
(1) L-Serine <=> O-Phospho-L-serine. Reaction R12344. No gene is listed for this step.
(2) O-Phospho-L-serine <=> N-[(2S)-2-Amino-2-carboxyethyl]-L-glutamate. Reaction R11705. No gene is listed for this step.
(3) N-[(2S)-2-Amino-2-carboxyethyl]-L-glutamate <=> L-2,3-Diaminopropanoate. Reaction R11655. No gene is listed for this step.
(4) L-2,3-Diaminopropanoate + Citrate <=> 2-[(L-Alanin-3-ylcarbamoyl)methyl]-2-hydroxybutanedioate. ATP + L-2,3-Diaminopropanoate + Citrate <=> AMP + Diphosphate + 2-[(L-Alanin-3-ylcarbamoyl)methyl]-2-hydroxybutanedioate (R12308, EC 6.3.2.54). Catalysed by L-2,3-diaminopropanoate---citrate ligase: T479_22390.
(5) 2-[(L-Alanin-3-ylcarbamoyl)methyl]-2-hydroxybutanedioate <=> 2-[(2-Aminoethylcarbamoyl)methyl]-2-hydroxybutanedioate. 2-[(L-Alanin-3-ylcarbamoyl)methyl]-2-hydroxybutanedioate <=> 2-[(2-Aminoethylcarbamoyl)methyl]-2-hydroxybutanedioate + CO2 (R12309, EC 4.1.1.117). Catalysed by 2-[(L-alanin-3-ylcarbamoyl)methyl]-2-hydroxybutanedioate decarboxylase: T479_22375.
(6) 2-[(2-Aminoethylcarbamoyl)methyl]-2-hydroxybutanedioate <=> 2-[(L-Alanin-3-ylcarbamoyl)methyl]-3-(2-aminoethylcarbamoyl)-2-hydroxypropanoate. ATP + 2-[(2-Aminoethylcarbamoyl)methyl]-2-hydroxybutanedioate + L-2,3-Diaminopropanoate <=> AMP + Diphosphate + 2-[(L-Alanin-3-ylcarbamoyl)methyl]-3-(2-aminoethylcarbamoyl)-2-hydroxypropanoate (R12311, EC 6.3.2.55). Catalysed by 2-[(L-alanin-3-ylcarbamoyl)methyl]-3-(2-aminoethylcarbamoyl)-2-hydroxypropanoate/diaminobutyryl-citryl-ethanolamine synthase: T479_22385.
(7) 2-[(L-Alanin-3-ylcarbamoyl)methyl]-3-(2-aminoethylcarbamoyl)-2-hydroxypropanoate <=> Staphyloferrin B. ATP + 2-[(L-Alanin-3-ylcarbamoyl)methyl]-3-(2-aminoethylcarbamoyl)-2-hydroxypropanoate + 2-Oxoglutarate <=> AMP + Diphosphate + Staphyloferrin B (R12312, EC 6.3.2.56). Catalysed by staphyloferrin B/achromobactin synthase: T479_22370.

Phenylalanine biosynthesis, chorismate => phenylpyruvate => phenylalanine (module M00024, partly present)
(1) Chorismate <=> Prephenate (R01715, EC 5.4.99.5). Catalysed by chorismate mutase: T479_07510; chorismate mutase: T479_16030; 3-deoxy-7-phosphoheptulonate synthase / chorismate mutase: T479_17750.
(2) Prephenate <=> Phenylpyruvate. Prephenate <=> Phenylpyruvate + H2O + CO2 (R01373, EC 4.2.1.51). Catalysed by prephenate dehydratase: T479_16025.
(3) Phenylpyruvate <=> L-Phenylalanine. L-Phenylalanine + 2-Oxoglutarate <=> Phenylpyruvate + L-Glutamate (R00694, EC 2.6.1.1, 2.6.1.9). Catalysed by aspartate aminotransferase: T479_08125; histidinol-phosphate aminotransferase: T479_07515.

C10-C20 isoprenoid biosynthesis, bacteria (module M00364, partly present)
(1) Dimethylallyl diphosphate + Isopentenyl diphosphate <=> Geranyl diphosphate. Dimethylallyl diphosphate + Isopentenyl diphosphate <=> Diphosphate + Geranyl diphosphate (R01658, EC 2.5.1.1). Catalysed by geranylgeranyl diphosphate synthase, type II: T479_14230.
(2) Geranyl diphosphate + Isopentenyl diphosphate <=> trans,trans-Farnesyl diphosphate. Geranyl diphosphate + Isopentenyl diphosphate <=> Diphosphate + trans,trans-Farnesyl diphosphate (R02003, EC 2.5.1.10). Catalysed by geranylgeranyl diphosphate synthase, type II: T479_14230.
(3) trans,trans-Farnesyl diphosphate + Isopentenyl diphosphate <=> Geranylgeranyl diphosphate. trans,trans-Farnesyl diphosphate + Isopentenyl diphosphate <=> Diphosphate + Geranylgeranyl diphosphate (R02061, EC 2.5.1.29). Catalysed by geranylgeranyl diphosphate synthase, type II: T479_14230.

Further reactions
  trans,trans-Farnesyl diphosphate <=> Presqualene diphosphate. 2 trans,trans-Farnesyl diphosphate <=> Diphosphate + Presqualene diphosphate (R00702, EC 2.5.1.21). Catalysed by farnesyl-diphosphate farnesyltransferase: T479_08465.
  Presqualene diphosphate <=> Squalene. Presqualene diphosphate + NADPH + H+ <=> Diphosphate + Squalene + NADP+ (R02872, EC 2.5.1.21). Catalysed by farnesyl-diphosphate farnesyltransferase: T479_08465.
  3-Oxo-OPC8-CoA <=> OPC6-CoA. OPC6-CoA + Acetyl-CoA <=> CoA + 3-Oxo-OPC8-CoA (R07891, EC 2.3.1.16). Catalysed by acetyl-CoA acyltransferase: T479_07475, T479_18840.
  3-Oxo-OPC6-CoA <=> OPC4-CoA. OPC4-CoA + Acetyl-CoA <=> CoA + 3-Oxo-OPC6-CoA (R07895, EC 2.3.1.16). Catalysed by acetyl-CoA acyltransferase: T479_07475, T479_18840.
  3-Oxo-OPC4-CoA <=> (+)-7-Isojasmonic acid CoA. (+)-7-Isojasmonic acid CoA + Acetyl-CoA <=> CoA + 3-Oxo-OPC4-CoA (R07899, EC 2.3.1.16). Catalysed by acetyl-CoA acyltransferase: T479_07475, T479_18840.
  Acetyl-CoA <=> Acetoacetyl-CoA. 2 Acetyl-CoA <=> CoA + Acetoacetyl-CoA (R00238, EC 2.3.1.16, 2.3.1.9). Catalysed by acetyl-CoA C-acetyltransferase: T479_02640, T479_06080; acetyl-CoA acyltransferase: T479_07475, T479_18840.
  2-Phosphoglycolate <=> Glycolate. 2-Phosphoglycolate + H2O <=> Glycolate + Orthophosphate (R01334, EC 3.1.3.18). Catalysed by phosphoglycolate phosphatase: T479_07955, T479_22055.
  Hydrogen peroxide <=> Oxygen. 2 Hydrogen peroxide <=> Oxygen + 2 H2O (R00009, EC 1.11.1.6). Catalysed by catalase: T479_00905, katE (T479_03755), T479_19825.
  Glyoxylate + L-Glutamate <=> 2-Oxoglutarate + Glycine. Glycine + 2-Oxoglutarate <=> Glyoxylate + L-Glutamate (R00372, EC 2.6.1.-). Catalysed by 2-aminoadipate transaminase: T479_13980.
  Glycine <=> L-Serine. 5,10-Methylenetetrahydrofolate + Glycine + H2O <=> Tetrahydrofolate + L-Serine (R00945, EC 2.1.2.1). Catalysed by glycine hydroxymethyltransferase: T479_02780.
  Hydroxypyruvate <=> D-Glycerate. D-Glycerate + NAD+ <=> Hydroxypyruvate + NADH + H+ (R01388, EC 1.1.1.26). Catalysed by glyoxylate reductase: T479_01990.
  Glycine <=> Ammonia. Glycine + Tetrahydrofolate + NAD+ <=> 5,10-Methylenetetrahydrofolate + Ammonia + CO2 + NADH + H+ (R01221, EC 1.4.1.27). Catalysed by glycine cleavage system P protein (glycine dehydrogenase) subunit 1: T479_14640; glycine cleavage system P protein (glycine dehydrogenase) subunit 2: T479_14635; dihydrolipoyl dehydrogenase: T479_03765, T479_04170, T479_14160; glycine cleavage system T protein (aminomethyltransferase): T479_14645; glycine cleavage system H protein: T479_18825.
  L-Prolyl-[pcp] <=> Pyrrole-2-carbonyl-[pcp]. L-Prolyl-[pcp] + 2 Electron-transferring flavoprotein <=> Pyrrole-2-carbonyl-[pcp] + 2 Reduced electron-transferring flavoprotein (R06747, EC 1.3.8.14). Catalysed by L-prolyl-PCP dehydrogenase: T479_05845.
  2-Methoxy-6-all-trans-polyprenyl-1,4-benzoquinol <=> 5-Methoxy-2-methyl-3-(all-trans-polyprenyl)benzene-1,4-diol. S-Adenosyl-L-methionine + 2-Methoxy-6-all-trans-polyprenyl-1,4-benzoquinol <=> S-Adenosyl-L-homocysteine + 5-Methoxy-2-methyl-3-(all-trans-polyprenyl)benzene-1,4-diol (R09737, EC 2.1.1.201). Catalysed by demethylmenaquinone methyltransferase / 2-methoxy-6-polyprenyl-1,4-benzoquinol methylase: T479_07450.
  Indoleglycerol phosphate <=> Indole. Indoleglycerol phosphate <=> Indole + D-Glyceraldehyde 3-phosphate (R02340, EC 4.2.1.20). Catalysed by tryptophan synthase alpha chain: T479_15920; tryptophan synthase beta chain: T479_02345, T479_15925.
  L-Methionine <=> S-Adenosyl-L-methionine. Orthophosphate + Diphosphate + S-Adenosyl-L-methionine <=> ATP + L-Methionine + H2O (R00177, EC 2.5.1.6). Catalysed by S-adenosylmethionine synthetase: T479_17990.
  dTDP-4-dehydro-beta-L-rhamnose <=> dTDP-L-rhamnose. dTDP-L-rhamnose + NADP+ <=> dTDP-4-dehydro-beta-L-rhamnose + NADPH + H+ (R02777, EC 1.1.1.133). Catalysed by dTDP-4-dehydrorhamnose reductase: T479_03285.
  Fe-coproporphyrin III <=> Heme. Fe-coproporphyrin III + 2 Hydrogen peroxide <=> Heme + 2 CO2 + 4 H2O (R11522, EC 1.3.98.5). Catalysed by hydrogen peroxide-dependent heme synthase: T479_02470.
  L-Arogenate <=> L-Phenylalanine. L-Arogenate <=> L-Phenylalanine + H2O + CO2 (R00691, EC 4.2.1.51). Catalysed by prephenate dehydratase: T479_16025.
  4,4'-Diapophytoene <=> 4,4'-Diaponeurosporene. 4,4'-Diapophytoene + 3 FAD <=> 4,4'-Diaponeurosporene + 3 FADH2 (R07653, EC 1.3.8.2). Catalysed by 4,4'-diapophytoene desaturase: T479_06385.
  trans,trans-Farnesyl diphosphate <=> di-trans,poly-cis-Undecaprenyl diphosphate. trans,trans-Farnesyl diphosphate + 8 Isopentenyl diphosphate <=> di-trans,poly-cis-Undecaprenyl diphosphate + 8 Diphosphate (R06447, EC 2.5.1.31). Catalysed by undecaprenyl diphosphate synthase: T479_05210.
  trans,trans-Farnesyl diphosphate <=> all-trans-Heptaprenyl diphosphate. trans,trans-Farnesyl diphosphate + 4 Isopentenyl diphosphate <=> all-trans-Heptaprenyl diphosphate + 4 Diphosphate (R09247, EC 2.5.1.30). Catalysed by heptaprenyl diphosphate synthase component 1: T479_07445; heptaprenyl diphosphate synthase component 2: T479_07455.
  Acyl-carrier protein + Malonyl-CoA <=> Malonyl-[acyl-carrier protein]. Malonyl-CoA + Acyl-carrier protein <=> CoA + Malonyl-[acyl-carrier protein] (R01626, EC 2.3.1.39). Catalysed by [acyl-carrier-protein] S-malonyltransferase: T479_04880.
